Transport, periplasmatic in Escherichia coli 5412 (part 2 of 6)
Subsystem of AGORA2 Escherichia coli 5412, a genome-scale metabolic model of Escherichia coli 5412, version 2.01. It holds 1141 reactions.

177. L-alanyl-L-glutamine diffusion extracellular to periplasm (ALAGLNtex)
   L-alanyl-L-glutamine [extracellular space] <=> L-alanyl-L-glutamine [periplasm]

178. L-alanyl-L-glutamine transport via ABC system, periplasmatic (ALAGLNabcpp)
   L-alanyl-L-glutamine [periplasm] + ATP [cytosol] + H2O [cytosol] => ADP [cytosol] + L-alanyl-L-glutamine [cytosol] + H+ [cytosol] + phosphate [cytosol]

179. L-alanyl-L-glutamate diffusion extracellular to periplasm (ALAGLUtex)
   L-alanyl-L-glutamate [extracellular space] <=> L-alanyl-L-glutamate [periplasm]

180. L-alanyl-L-glutamate transport via ABC system, periplasmatic (ALAGLUabcpp)
   L-alanyl-L-glutamate [periplasm] + ATP [cytosol] + H2O [cytosol] => ADP [cytosol] + L-alanyl-L-glutamate [cytosol] + H+ [cytosol] + phosphate [cytosol]

181. L-alanylglycine diffusion extracellular to periplasm (ALAGLYtex)
   L-alanylglycine [extracellular space] <=> L-alanylglycine [periplasm]

182. L-alanylglycine transport via ABC system, periplasmatic (ALAGLYabcpp)
   L-alanylglycine [periplasm] + ATP [cytosol] + H2O [cytosol] => ADP [cytosol] + L-alanylglycine [cytosol] + H+ [cytosol] + phosphate [cytosol]

183. L-alanyl-L-histidine diffusion extracellular to periplasm (ALAHIStex)
   L-alanyl-L-histidine [extracellular space] <=> L-alanyl-L-histidine [periplasm]

184. L-alanyl-L-histidine transport via ABC system, periplasmatic (ALAHISabcpp)
   L-alanyl-L-histidine [periplasm] + ATP [cytosol] + H2O [cytosol] => ADP [cytosol] + L-alanyl-L-histidine [cytosol] + H+ [cytosol] + phosphate [cytosol]

185. L-alanyl-L-leucine diffusion extracellular to periplasm (ALALEUtex)
   L-alanyl-L-leucine [extracellular space] <=> L-alanyl-L-leucine [periplasm]

186. L-alanyl-L-leucine transport via ABC system, periplasmatic (ALALEUabcpp)
   L-alanyl-L-leucine [periplasm] + ATP [cytosol] + H2O [cytosol] => ADP [cytosol] + L-alanyl-L-leucine [cytosol] + H+ [cytosol] + phosphate [cytosol]

187. L-alanyl-L-threonine diffusion extracellular to periplasm (ALATHRtex)
   L-alanyl-L-threonine [extracellular space] <=> L-alanyl-L-threonine [periplasm]

188. L-alanyl-L-threonine transport via ABC system, periplasmatic (ALATHRabcpp)
   L-alanyl-L-threonine [periplasm] + ATP [cytosol] + H2O [cytosol] => ADP [cytosol] + L-alanyl-L-threonine [cytosol] + H+ [cytosol] + phosphate [cytosol]

189. D-alanine diffusion extracellular to periplasm (ALA_Dtex)
   D-alanine [extracellular space] <=> D-alanine [periplasm]

190. D-Alanine Transport via Proton Symport, periplasmatic (DALAt2rpp)
   D-alanine [periplasm] + H+ [periplasm] <=> D-alanine [cytosol] + H+ [cytosol]

191. L-alanine diffusion extracellular to periplasm (ALA_Ltex)
   L-alanine [extracellular space] <=> L-alanine [periplasm]

192. Transport of Alanine via Pat4, periplasmatic (ALAPAT4tepp)
   L-alanine [periplasm] <=> L-alanine [cytosol]

193. L-alanine transport in via proton symport, periplasmatic (ALAt2pp)
   L-alanine [periplasm] + H+ [periplasm] => L-alanine [cytosol] + H+ [cytosol]

194. Allantoin diffusion extracellular to periplasm (ALLTNtex)
   Allantoin [extracellular space] <=> Allantoin [periplasm]

195. Allatoin transport in via proton symport, periplasmatic (ALLTNt2rpp)
   Allantoin [periplasm] + H+ [periplasm] <=> Allantoin [cytosol] + H+ [cytosol]

196. 4-Hydroxyalprazolam Glucuronide diffusion extracellular to periplasm (ALPZ_4OH_GLCtex)
   4-Hydroxyalprazolam Glucuronide [extracellular space] <=> 4-Hydroxyalprazolam Glucuronide [periplasm]

197. Glucuronate transport in via proton symport 4-Hydroxyalprazolam Glucuronide, periplasmatic (ALPZ_4OH_GLCt2pp)
   4-Hydroxyalprazolam Glucuronide [periplasm] + H+ [periplasm] => 4-Hydroxyalprazolam Glucuronide [cytosol] + H+ [cytosol]

198. beta-glucuronidase reaction product export 4-Hydroxyalprazolam, periplasmatic (ALPZ_4OHtepp)
   4-Hydroxyalprazolam [cytosol] => 4-Hydroxyalprazolam [periplasm]

199. 4-Hydroxyalprazolam diffusion extracellular to periplasm (ALPZ_4OHtex)
   4-Hydroxyalprazolam [extracellular space] <=> 4-Hydroxyalprazolam [periplasm]

200. Alpha-Hydroxyalprazolam Glucuronide diffusion extracellular to periplasm (ALPZ_AOH_GLCtex)
   Alpha-Hydroxyalprazolam Glucuronide [extracellular space] <=> Alpha-Hydroxyalprazolam Glucuronide [periplasm]

201. Glucuronate transport in via proton symport Alpha-Hydroxyalprazolam Glucuronide, periplasmatic (ALPZ_AOH_GLCt2pp)
   Alpha-Hydroxyalprazolam Glucuronide [periplasm] + H+ [periplasm] => Alpha-Hydroxyalprazolam Glucuronide [cytosol] + H+ [cytosol]

202. beta-glucuronidase reaction product export Alpha-Hydroxyalprazolam, periplasmatic (ALPZ_AOHtepp)
   Alpha-Hydroxyalprazolam [cytosol] => Alpha-Hydroxyalprazolam [periplasm]

203. Alpha-Hydroxyalprazolam diffusion extracellular to periplasm (ALPZ_AOHtex)
   Alpha-Hydroxyalprazolam [extracellular space] <=> Alpha-Hydroxyalprazolam [periplasm]

204. Desmethylalfentanil Glucuronide (AM14 Glucuronide) diffusion extracellular to periplasm (AM14_GLCtex)
   Desmethylalfentanil Glucuronide (AM14 Glucuronide) [extracellular space] <=> Desmethylalfentanil Glucuronide (AM14 Glucuronide) [periplasm]

205. Glucuronate transport in via proton symport Desmethylalfentanil Glucuronide (AM14 Glucuronide), periplasmatic (AM14_GLCt2pp)
   Desmethylalfentanil Glucuronide (AM14 Glucuronide) [periplasm] + H+ [periplasm] => Desmethylalfentanil Glucuronide (AM14 Glucuronide) [cytosol] + H+ [cytosol]

206. beta-glucuronidase reaction product export Desmethylalfentanil (AM14), periplasmatic (AM14tepp)
   Desmethylalfentanil (AM14) [cytosol] => Desmethylalfentanil (AM14) [periplasm]

207. Desmethylalfentanil (AM14) diffusion extracellular to periplasm (AM14tex)
   Desmethylalfentanil (AM14) [extracellular space] <=> Desmethylalfentanil (AM14) [periplasm]

208. beta-glucuronidase reaction product export AM1c (cyclosporine), periplasmatic (AM1CCStepp)
   AM1c (cyclosporine) [cytosol] => AM1c (cyclosporine) [periplasm]

209. AM1c (cyclosporine) diffusion extracellular to periplasm (AM1CCStex)
   AM1c (cyclosporine) [extracellular space] <=> AM1c (cyclosporine) [periplasm]

210. AM1c-glucuronide (cyclosporine) diffusion extracellular to periplasm (AM1CGLCtex)
   AM1c-glucuronide (cyclosporine) [extracellular space] <=> AM1c-glucuronide (cyclosporine) [periplasm]

211. Glucuronate transport in via proton symport AM1c-glucuronide (cyclosporine), periplasmatic (AM1CGLCt2pp)
   AM1c-glucuronide (cyclosporine) [periplasm] + H+ [periplasm] => AM1c-glucuronide (cyclosporine) [cytosol] + H+ [cytosol]

212. N-(4-Hydroxyphenyl)Propanamide Glucuronide (AM5 Glucuronide) diffusion extracellular to periplasm (AM5_GLCtex)
   N-(4-Hydroxyphenyl)Propanamide Glucuronide (AM5 Glucuronide) [extracellular space] <=> N-(4-Hydroxyphenyl)Propanamide Glucuronide (AM5 Glucuronide) [periplasm]

213. Glucuronate transport in via proton symport N-(4-Hydroxyphenyl)Propanamide Glucuronide (AM5 Glucuronide), periplasmatic (AM5_GLCt2pp)
   N-(4-Hydroxyphenyl)Propanamide Glucuronide (AM5 Glucuronide) [periplasm] + H+ [periplasm] => N-(4-Hydroxyphenyl)Propanamide Glucuronide (AM5 Glucuronide) [cytosol] + H+ [cytosol]

214. beta-glucuronidase reaction product export N-(4-Hydroxyphenyl)Propanamide (AM5), periplasmatic (AM5tepp)
   N-(4-Hydroxyphenyl)Propanamide (AM5) [cytosol] => N-(4-Hydroxyphenyl)Propanamide (AM5) [periplasm]

215. N-(4-Hydroxyphenyl)Propanamide (AM5) diffusion extracellular to periplasm (AM5tex)
   N-(4-Hydroxyphenyl)Propanamide (AM5) [extracellular space] <=> N-(4-Hydroxyphenyl)Propanamide (AM5) [periplasm]

216. Desmethylnoralfentanil Glucuronide (AM6 Glucuronide) diffusion extracellular to periplasm (AM6_GLCtex)
   Desmethylnoralfentanil Glucuronide (AM6 Glucuronide) [extracellular space] <=> Desmethylnoralfentanil Glucuronide (AM6 Glucuronide) [periplasm]

217. Glucuronate transport in via proton symport Desmethylnoralfentanil Glucuronide (AM6 Glucuronide), periplasmatic (AM6_GLCt2pp)
   Desmethylnoralfentanil Glucuronide (AM6 Glucuronide) [periplasm] + H+ [periplasm] => Desmethylnoralfentanil Glucuronide (AM6 Glucuronide) [cytosol] + H+ [cytosol]

218. beta-glucuronidase reaction product export Desmethylnoralfentanil (AM6), periplasmatic (AM6tepp)
   Desmethylnoralfentanil (AM6) [cytosol] => Desmethylnoralfentanil (AM6) [periplasm]

219. Desmethylnoralfentanil (AM6) diffusion extracellular to periplasm (AM6tex)
   Desmethylnoralfentanil (AM6) [extracellular space] <=> Desmethylnoralfentanil (AM6) [periplasm]

220. Carboxylamiodarone Glucuronide (M19) diffusion extracellular to periplasm (AMIO_C_GLCtex)
   Carboxylamiodarone Glucuronide (M19) [extracellular space] <=> Carboxylamiodarone Glucuronide (M19) [periplasm]

221. Glucuronate transport in via proton symport Carboxylamiodarone Glucuronide (M19), periplasmatic (AMIO_C_GLCt2pp)
   Carboxylamiodarone Glucuronide (M19) [periplasm] + H+ [periplasm] => Carboxylamiodarone Glucuronide (M19) [cytosol] + H+ [cytosol]

222. beta-glucuronidase reaction product export Carboxylamiodarone (M12), periplasmatic (AMIO_Ctepp)
   Carboxylamiodarone (M12) [cytosol] => Carboxylamiodarone (M12) [periplasm]

223. Carboxylamiodarone (M12) diffusion extracellular to periplasm (AMIO_Ctex)
   Carboxylamiodarone (M12) [extracellular space] <=> Carboxylamiodarone (M12) [periplasm]

224. Amiodarone Glucuronide (M16) diffusion extracellular to periplasm (AMIO_GLCtex)
   Amiodarone Glucuronide (M16) [extracellular space] <=> Amiodarone Glucuronide (M16) [periplasm]

225. Glucuronate transport in via proton symport Amiodarone Glucuronide (M16), periplasmatic (AMIO_GLCt2pp)
   Amiodarone Glucuronide (M16) [periplasm] + H+ [periplasm] => Amiodarone Glucuronide (M16) [cytosol] + H+ [cytosol]

226. beta-glucuronidase reaction product export Amiodarone, periplasmatic (AMIOtepp)
   Amiodarone [cytosol] => Amiodarone [periplasm]

227. Amiodarone diffusion extracellular to periplasm (AMIOtex)
   Amiodarone [extracellular space] <=> Amiodarone [periplasm]

228. Amantadine M6 Glucuronide diffusion extracellular to periplasm (AMNTD_M6_GLCtex)
   Amantadine M6 Glucuronide [extracellular space] <=> Amantadine M6 Glucuronide [periplasm]

229. Glucuronate transport in via proton symport Amantadine M6 Glucuronide, periplasmatic (AMNTD_M6_GLCt2pp)
   Amantadine M6 Glucuronide [periplasm] + H+ [periplasm] => Amantadine M6 Glucuronide [cytosol] + H+ [cytosol]

230. beta-glucuronidase reaction product export Oxidation Product Of M3 M6, periplasmatic (AMNTD_M6tepp)
   Oxidation Product Of M3 M6 [cytosol] => Oxidation Product Of M3 M6 [periplasm]

231. Oxidation Product Of M3 M6 diffusion extracellular to periplasm (AMNTD_M6tex)
   Oxidation Product Of M3 M6 [extracellular space] <=> Oxidation Product Of M3 M6 [periplasm]

232. 4-Aminobenzoylglycine Glucuronide diffusion extracellular to periplasm (AMN_B_GLY_GLCtex)
   4-Aminobenzoylglycine Glucuronide [extracellular space] <=> 4-Aminobenzoylglycine Glucuronide [periplasm]

233. Glucuronate transport in via proton symport 4-Aminobenzoylglycine Glucuronide, periplasmatic (AMN_B_GLY_GLCt2pp)
   4-Aminobenzoylglycine Glucuronide [periplasm] + H+ [periplasm] => 4-Aminobenzoylglycine Glucuronide [cytosol] + H+ [cytosol]

234. beta-glucuronidase reaction product export 4-Aminobenzoylglycine, periplasmatic (AMN_B_GLYtepp)
   4-Aminobenzoylglycine [cytosol] => 4-Aminobenzoylglycine [periplasm]

235. 4-Aminobenzoylglycine diffusion extracellular to periplasm (AMN_B_GLYtex)
   4-Aminobenzoylglycine [extracellular space] <=> 4-Aminobenzoylglycine [periplasm]

236. 7-Amino Nitrozepam diffusion extracellular to periplasm (ANZPtex)
   7-Amino Nitrozepam [extracellular space] <=> 7-Amino Nitrozepam [periplasm]

237. L-arabinose diffusion extracellular to periplasm (ARAB_Ltex)
   L-arabinose [extracellular space] <=> L-arabinose [periplasm]

238. L-arabinose transport via ABC system, periplasmatic (ARBabcpp), EC 3.6.3.17
   L-arabinose [periplasm] + ATP [cytosol] + H2O [cytosol] => ADP [cytosol] + L-arabinose [cytosol] + H+ [cytosol] + phosphate [cytosol]

239. L-arabinose transport via proton symport, periplasmatic (ARBt2rpp)
   L-arabinose [periplasm] + H+ [periplasm] <=> L-arabinose [cytosol] + H+ [cytosol]

240. Arbutin diffusion extracellular to periplasm (ARBTtex)
   Arbutin [extracellular space] <=> Arbutin [periplasm]

241. arbutin transport via PEP:Pyr PTS, periplasmatic (ARBTptspp)
   Arbutin [periplasm] + Phosphoenolpyruvate [cytosol] => Arbutin 6-phosphate [cytosol] + Pyruvate [cytosol]

242. L-arginine diffusion extracellular to periplasm (ARG_Ltex)
   L-arginine [extracellular space] <=> L-arginine [periplasm]

243. Y+Lat2 Utilized Transport, periplasmatic (r1667pp)
   L-arginine [periplasm] + Ornithine [cytosol] <=> L-arginine [cytosol] + Ornithine [periplasm]

244. ornithine transport via ABC system, periplasmatic (ORNabcpp), EC 3.6.3.21
   ATP [cytosol] + H2O [cytosol] + Ornithine [periplasm] => ADP [cytosol] + H+ [cytosol] + Ornithine [cytosol] + phosphate [cytosol]

245. putrescine/ornithine antiporter, periplasmatic (PTRCORNt7pp)
   Ornithine [cytosol] + Putrescine [periplasm] <=> Ornithine [periplasm] + Putrescine [cytosol]

246. Ornithine diffusion extracellular to periplasm (ORNtex)
   Ornithine [extracellular space] <=> Ornithine [periplasm]

247. putrescine excretion (cytosol to extracellular), periplasmatic (PTRCtex2pp)
   Putrescine [cytosol] => Putrescine [periplasm]

248. Putrescine-ABC transport, periplasmatic (PTRCabcpp), EC 3.6.3.31
   ATP [cytosol] + H2O [cytosol] + Putrescine [periplasm] => ADP [cytosol] + H+ [cytosol] + phosphate [cytosol] + Putrescine [cytosol]

249. putrescine transport in via proton symport, periplasmatic (PTRCt2pp)
   H+ [periplasm] + Putrescine [periplasm] => H+ [cytosol] + Putrescine [cytosol]

250. Putrescine diffusion extracellular to periplasm (PTRCtex)
   Putrescine [extracellular space] <=> Putrescine [periplasm]

251. L-asparagine diffusion extracellular to periplasm (ASN_Ltex)
   L-asparagine [extracellular space] <=> L-asparagine [periplasm]

252. L-asparagine reversible transport via proton symport, periplasmatic (ASNt2rpp)
   L-asparagine [periplasm] + H+ [periplasm] <=> L-asparagine [cytosol] + H+ [cytosol]

253. arsenite diffusion extracellular to periplasm (ASO3tex)
   arsenite [extracellular space] <=> arsenite [periplasm]

254. arsenite transport via diffusion, periplasmatic (ASO3tpp)
   arsenite [periplasm] <=> arsenite [cytosol]

255. arsenate diffusion extracellular to periplasm (ASO4tex)
   arsenate [extracellular space] <=> arsenate [periplasm]

256. Arsenate transport via permease, periplasmatic (ASO4tpp)
   arsenate [periplasm] <=> arsenate [cytosol]

257. L-aspartate diffusion extracellular to periplasm (ASP_Ltex)
   L-aspartate [extracellular space] <=> L-aspartate [periplasm]

258. L-aspartate transport via ABC system, periplasmatic (ASPabcpp), EC 3.6.3.21
   L-aspartate [periplasm] + ATP [cytosol] + H2O [cytosol] => ADP [cytosol] + L-aspartate [cytosol] + H+ [cytosol] + phosphate [cytosol]

259. Aspartate transport via proton symport (2 H) irreversible, periplasmatic (ASPt2_2ipp)
   L-aspartate [periplasm] + 2 H+ [periplasm] => L-aspartate [cytosol] + 2 H+ [cytosol]

260. L-asparate transport via proton symport (3 H), periplasmatic (ASPt2_3pp)
   L-aspartate [periplasm] + 3 H+ [periplasm] => L-aspartate [cytosol] + 3 H+ [cytosol]

261. beta-glucuronidase reaction product export atorvastatin-acid, periplasmatic (ATVACIDtepp)
   atorvastatin-acid [cytosol] => atorvastatin-acid [periplasm]

262. atorvastatin-acid diffusion extracellular to periplasm (ATVACIDtex)
   atorvastatin-acid [extracellular space] <=> atorvastatin-acid [periplasm]

263. atorvastatin-acyl-glucuronide / G2 diffusion extracellular to periplasm (ATVACYLGLUCtex)
   atorvastatin-acyl-glucuronide / G2 [extracellular space] <=> atorvastatin-acyl-glucuronide / G2 [periplasm]

264. Glucuronate transport in via proton symport atorvastatin-acyl-glucuronide / G2, periplasmatic (ATVACYLGLUCt2pp)
   atorvastatin-acyl-glucuronide / G2 [periplasm] + H+ [periplasm] => atorvastatin-acyl-glucuronide / G2 [cytosol] + H+ [cytosol]

265. atorvastatin-ether-glucuronide -G1 diffusion extracellular to periplasm (ATVETHGLUCtex)
   atorvastatin-ether-glucuronide -G1 [extracellular space] <=> atorvastatin-ether-glucuronide -G1 [periplasm]

266. Glucuronate transport in via proton symport atorvastatin-ether-glucuronide -G1, periplasmatic (ATVETHGLUCt2pp)
   atorvastatin-ether-glucuronide -G1 [periplasm] + H+ [periplasm] => atorvastatin-ether-glucuronide -G1 [cytosol] + H+ [cytosol]

267. atorvastatin-lactone-ether-glucuronide / G3 diffusion extracellular to periplasm (ATVLACGLUCtex)
   atorvastatin-lactone-ether-glucuronide / G3 [extracellular space] <=> atorvastatin-lactone-ether-glucuronide / G3 [periplasm]

268. Glucuronate transport in via proton symport atorvastatin-lactone-ether-glucuronide / G3, periplasmatic (ATVLACGLUCt2pp)
   atorvastatin-lactone-ether-glucuronide / G3 [periplasm] + H+ [periplasm] => atorvastatin-lactone-ether-glucuronide / G3 [cytosol] + H+ [cytosol]

269. beta-glucuronidase reaction product export atorvastatin-lactone, periplasmatic (ATVLACtepp)
   atorvastatin-lactone [cytosol] => atorvastatin-lactone [periplasm]

270. atorvastatin-lactone diffusion extracellular to periplasm (ATVLACtex)
   atorvastatin-lactone [extracellular space] <=> atorvastatin-lactone [periplasm]

271. Bis-(P-Hydroxy-Phenyl)-Pyridyl-2-Methane Glucuronide diffusion extracellular to periplasm (BHPM_GLCtex)
   Bis-(P-Hydroxy-Phenyl)-Pyridyl-2-Methane Glucuronide [extracellular space] <=> Bis-(P-Hydroxy-Phenyl)-Pyridyl-2-Methane Glucuronide [periplasm]

272. Glucuronate transport in via proton symport Bis-(P-Hydroxy-Phenyl)-Pyridyl-2-Methane Glucuronide, periplasmatic (BHPM_GLCt2pp)
   Bis-(P-Hydroxy-Phenyl)-Pyridyl-2-Methane Glucuronide [periplasm] + H+ [periplasm] => Bis-(P-Hydroxy-Phenyl)-Pyridyl-2-Methane Glucuronide [cytosol] + H+ [cytosol]

273. beta-glucuronidase reaction product export (Bis-(P-Hydroxyphenyl)-Pyridyl-2-Methane, periplasmatic (BHPMtepp)
   (Bis-(P-Hydroxyphenyl)-Pyridyl-2-Methane [cytosol] => (Bis-(P-Hydroxyphenyl)-Pyridyl-2-Methane [periplasm]

274. (Bis-(P-Hydroxyphenyl)-Pyridyl-2-Methane diffusion extracellular to periplasm (BHPMtex)
   (Bis-(P-Hydroxyphenyl)-Pyridyl-2-Methane [extracellular space] <=> (Bis-(P-Hydroxyphenyl)-Pyridyl-2-Methane [periplasm]

275. beta-glucuronidase reaction product export BILR 355, periplasmatic (BILR_355tepp)
   BILR 355 [cytosol] => BILR 355 [periplasm]

276. BILR 355 diffusion extracellular to periplasm (BILR_355tex)
   BILR 355 [extracellular space] <=> BILR 355 [periplasm]

277. BILR M10 diffusion extracellular to periplasm (BILR_M10tex)
   BILR M10 [extracellular space] <=> BILR M10 [periplasm]

278. Glucuronate transport in via proton symport BILR M10, periplasmatic (BILR_M10t2pp)
   BILR M10 [periplasm] + H+ [periplasm] => BILR M10 [cytosol] + H+ [cytosol]

279. BILR M12 diffusion extracellular to periplasm (BILR_M12tex)
   BILR M12 [extracellular space] <=> BILR M12 [periplasm]

280. Glucuronate transport in via proton symport BILR M12, periplasmatic (BILR_M12t2pp)
   BILR M12 [periplasm] + H+ [periplasm] => BILR M12 [cytosol] + H+ [cytosol]

281. beta-glucuronidase reaction product export BILR M14, periplasmatic (BILR_M14tepp)
   BILR M14 [cytosol] => BILR M14 [periplasm]

282. BILR M14 diffusion extracellular to periplasm (BILR_M14tex)
   BILR M14 [extracellular space] <=> BILR M14 [periplasm]

283. BILR M15 diffusion extracellular to periplasm (BILR_M15tex)
   BILR M15 [extracellular space] <=> BILR M15 [periplasm]

284. Glucuronate transport in via proton symport BILR M15, periplasmatic (BILR_M15t2pp)
   BILR M15 [periplasm] + H+ [periplasm] => BILR M15 [cytosol] + H+ [cytosol]

285. BILR M16 diffusion extracellular to periplasm (BILR_M16tex)
   BILR M16 [extracellular space] <=> BILR M16 [periplasm]

286. Glucuronate transport in via proton symport BILR M16, periplasmatic (BILR_M16t2pp)
   BILR M16 [periplasm] + H+ [periplasm] => BILR M16 [cytosol] + H+ [cytosol]

287. beta-glucuronidase reaction product export BILR M7, periplasmatic (BILR_M7tepp)
   BILR M7 [cytosol] => BILR M7 [periplasm]

288. BILR M7 diffusion extracellular to periplasm (BILR_M7tex)
   BILR M7 [extracellular space] <=> BILR M7 [periplasm]

289. Bosentan Glucuronide diffusion extracellular to periplasm (BSN_GLCtex)
   Bosentan Glucuronide [extracellular space] <=> Bosentan Glucuronide [periplasm]

290. Glucuronate transport in via proton symport Bosentan Glucuronide, periplasmatic (BSN_GLCt2pp)
   Bosentan Glucuronide [periplasm] + H+ [periplasm] => Bosentan Glucuronide [cytosol] + H+ [cytosol]

291. beta-glucuronidase reaction product export Bosentan, periplasmatic (BSNtepp)
   Bosentan [cytosol] => Bosentan [periplasm]

292. Bosentan diffusion extracellular to periplasm (BSNtex)
   Bosentan [extracellular space] <=> Bosentan [periplasm]

293. Biotin diffusion extracellular to periplasm (BTNtex)
   Biotin [extracellular space] <=> Biotin [periplasm]

294. Biotin uptake via permease (reversible), periplasmatic (BTNT5rpp)
   Biotin [periplasm] <=> Biotin [cytosol]

295. butanesulfonate diffusion extracellular to periplasm (BUTSO3tex)
   butanesulfonate [extracellular space] <=> butanesulfonate [periplasm]

296. butanesulfonate transport via ABC system, periplasmatic (BUTSO3abcpp)
   ATP [cytosol] + butanesulfonate [periplasm] + H2O [cytosol] => ADP [cytosol] + butanesulfonate [cytosol] + H+ [cytosol] + phosphate [cytosol]

297. Benzamide transport via proton symport, periplasm (BZAMt2rpp)
   Benzamide [periplasm] + H+ [periplasm] <=> Benzamide [cytosol] + H+ [cytosol]

298. Benzoic Acid Glucuronide diffusion extracellular to periplasm (BZ_GLCtex)
   Benzoic Acid Glucuronide [extracellular space] <=> Benzoic Acid Glucuronide [periplasm]

299. Glucuronate transport in via proton symport Benzoic Acid Glucuronide, periplasmatic (BZ_GLCt2pp)
   Benzoic Acid Glucuronide [periplasm] + H+ [periplasm] => Benzoic Acid Glucuronide [cytosol] + H+ [cytosol]

300. beta-glucuronidase reaction product export Benzoate, periplasmatic (BZtepp)
   benzoate [cytosol] => benzoate [periplasm]

301. benzoate diffusion extracellular to periplasm (BZtex)
   benzoate [extracellular space] <=> benzoate [periplasm]

302. chenodeoxycholate diffusion extracellular to periplasm (C02528tex)
   chenodeoxycholate [extracellular space] <=> chenodeoxycholate [periplasm]

303. Bile acid transport, chenodeoxycholate, periplasmatic (BIACt2pp)
   chenodeoxycholate [periplasm] + H+ [periplasm] <=> chenodeoxycholate [cytosol] + H+ [cytosol]

304. calcium(2+) diffusion extracellular to periplasm (CA2tex), EC 3.6.3.8
   calcium(2+) [extracellular space] <=> calcium(2+) [periplasm]

305. Calcium transport via proton antiport, irreversible, periplasmatic (CAt4ipp)
   calcium(2+) [periplasm] + H+ [cytosol] => calcium(2+) [cytosol] + H+ [periplasm]

306. S-carboxy ibuprofen glucuronide diffusion extracellular to periplasm (CARIBUPGLU_Stex)
   S-carboxy ibuprofen glucuronide [extracellular space] <=> S-carboxy ibuprofen glucuronide [periplasm]

307. Glucuronate transport in via proton symport (in),S-carboxy ibuprofen glucuronide, periplasmatic (CARIBUPGLU_St2pp)
   S-carboxy ibuprofen glucuronide [periplasm] + H+ [periplasm] => S-carboxy ibuprofen glucuronide [cytosol] + H+ [cytosol]

308. beta-glucuronidase reaction product export,S-carboxy ibuprofen, periplasmatic (CARIBUP_Stepp)
   S-carboxy ibuprofen [cytosol] => S-carboxy ibuprofen [periplasm]

309. S-carboxy ibuprofen diffusion extracellular to periplasm (CARIBUP_Stex)
   S-carboxy ibuprofen [extracellular space] <=> S-carboxy ibuprofen [periplasm]

310. Cob(I)alamin diffusion extracellular to periplasm (CBL1tex)
   Cob(I)alamin [extracellular space] <=> Cob(I)alamin [periplasm]

311. Cob(1)alamin transport via ABC system, periplasmatic (CBL1abcpp), EC 3.6.3.33
   ATP [cytosol] + Cob(I)alamin [periplasm] + H2O [cytosol] => ADP [cytosol] + Cob(I)alamin [cytosol] + H+ [cytosol] + phosphate [cytosol]

312. Cobalamin secretion, periplasmatic (CBl1tepp)
   Cob(I)alamin [cytosol] => Cob(I)alamin [periplasm]

313. Cob(II)alamin diffusion extracellular to periplasm (CBL2tex)
   Cob(II)alamin [extracellular space] <=> Cob(II)alamin [periplasm]

314. Cob(II)alamin transport via ABC system, periplasmatic (CBL2abcpp)
   ATP [cytosol] + Cob(II)alamin [periplasm] + H2O [cytosol] => ADP [cytosol] + Cob(II)alamin [cytosol] + H+ [cytosol] + phosphate [cytosol]

315. Carbamazepine Glucuronide diffusion extracellular to periplasm (CBZ_GLCtex)
   Carbamazepine Glucuronide [extracellular space] <=> Carbamazepine Glucuronide [periplasm]

316. Glucuronate transport in via proton symport Carbamazepine Glucuronide, periplasmatic (CBZ_GLCt2pp)
   Carbamazepine Glucuronide [periplasm] + H+ [periplasm] => Carbamazepine Glucuronide [cytosol] + H+ [cytosol]

317. beta-glucuronidase reaction product export Carbamazepine, periplasmatic (CBZtepp)
   Carbamazepine [cytosol] => Carbamazepine [periplasm]

318. Carbamazepine diffusion extracellular to periplasm (CBZtex)
   Carbamazepine [extracellular space] <=> Carbamazepine [periplasm]

319. cadmium transport out via ABC system, periplasmatic (CD2abc1pp)
   ATP [cytosol] + Cadmium [cytosol] + H2O [cytosol] => ADP [cytosol] + Cadmium [periplasm] + H+ [cytosol] + phosphate [cytosol]

320. Cadmium diffusion extracellular to periplasm (CD2tex)
   Cadmium [extracellular space] <=> Cadmium [periplasm]

321. CD6168 Glucuronide diffusion extracellular to periplasm (CD6168_GLCtex)
   CD6168 Glucuronide [extracellular space] <=> CD6168 Glucuronide [periplasm]

322. Glucuronate transport in via proton symport CD6168 Glucuronide, periplasmatic (CD6168_GLCt2pp)
   CD6168 Glucuronide [periplasm] + H+ [periplasm] => CD6168 Glucuronide [cytosol] + H+ [cytosol]

323. beta-glucuronidase reaction product export CD6168, periplasmatic (CD6168tepp)
   CD6168 [cytosol] => CD6168 [periplasm]

324. CD6168 diffusion extracellular to periplasm (CD6168tex)
   CD6168 [extracellular space] <=> CD6168 [periplasm]

325. L-cysteinylglycine diffusion extracellular to periplasm (CGLYtex)
   L-cysteinylglycine [extracellular space] <=> L-cysteinylglycine [periplasm]

326. L-cysteinylglycine transport via ABC system, periplasmatic (CGLYabcpp)
   ATP [cytosol] + L-cysteinylglycine [periplasm] + H2O [cytosol] => ADP [cytosol] + L-cysteinylglycine [cytosol] + H+ [cytosol] + phosphate [cytosol]

327. Chloramphenicol 3-Glucuronide diffusion extracellular to periplasm (CHLPHNCL_GLCtex)
   Chloramphenicol 3-Glucuronide [extracellular space] <=> Chloramphenicol 3-Glucuronide [periplasm]

328. Glucuronate transport in via proton symport Chloramphenicol 3-Glucuronide, periplasmatic (CHLPHNCL_GLCt2pp)
   Chloramphenicol 3-Glucuronide [periplasm] + H+ [periplasm] => Chloramphenicol 3-Glucuronide [cytosol] + H+ [cytosol]

329. beta-glucuronidase reaction product export Chloramphenicol, periplasmatic (CHLPHNCLtepp)
   Chloramphenicol [cytosol] => Chloramphenicol [periplasm]

330. Chloramphenicol diffusion extracellular to periplasm (CHLPHNCLtex)
   Chloramphenicol [extracellular space] <=> Chloramphenicol [periplasm]

331. Cholate diffusion extracellular to periplasm (CHOLATEtex)
   Cholate [extracellular space] <=> Cholate [periplasm]

332. Bile acid transport, cholate, periplasmatic (BIACt1pp)
   Cholate [periplasm] + H+ [periplasm] <=> Cholate [cytosol] + H+ [cytosol]

333. Choline diffusion extracellular to periplasm (CHOLtex)
   Choline [extracellular space] <=> Choline [periplasm]

334. choline transport via proton symport, reversible, periplasmatic (CHLt2rpp)
   Choline [periplasm] + H+ [periplasm] <=> Choline [cytosol] + H+ [cytosol]

335. Citrate diffusion extracellular to periplasm (CITtex)
   Citrate [extracellular space] <=> Citrate [periplasm]

336. Citrate transport via succinate antiport, periplasmatic (CITt7pp)
   Citrate [periplasm] + Succinate [cytosol] <=> Citrate [cytosol] + Succinate [periplasm]

337. succinate transport via proton symport (2 H), periplasmatic (SUCCt2_2pp)
   2 H+ [periplasm] + Succinate [periplasm] => 2 H+ [cytosol] + Succinate [cytosol]

338. Succinate transport via diffusion, periplasmatic (SUCCtpp)
   Succinate [cytosol] <=> Succinate [periplasm]

339. Succintate transport via proton symport (3 H), periplasmatic (SUCCt2_3pp)
   3 H+ [periplasm] + Succinate [periplasm] => 3 H+ [cytosol] + Succinate [cytosol]

340. Succinate diffusion extracellular to periplasm (SUCCtex)
   Succinate [extracellular space] <=> Succinate [periplasm]

341. Carboxycelecoxib Glucuronide diffusion extracellular to periplasm (CLCXB_C_GLCtex)
   Carboxycelecoxib Glucuronide [extracellular space] <=> Carboxycelecoxib Glucuronide [periplasm]

342. Glucuronate transport in via proton symport Carboxycelecoxib Glucuronide, periplasmatic (CLCXB_C_GLCt2pp)
   Carboxycelecoxib Glucuronide [periplasm] + H+ [periplasm] => Carboxycelecoxib Glucuronide [cytosol] + H+ [cytosol]

343. beta-glucuronidase reaction product export Carboxycelecoxib, periplasmatic (CLCXB_Ctepp)
   Carboxycelecoxib [cytosol] => Carboxycelecoxib [periplasm]

344. Carboxycelecoxib diffusion extracellular to periplasm (CLCXB_Ctex)
   Carboxycelecoxib [extracellular space] <=> Carboxycelecoxib [periplasm]

345. Celecoxib Glucuronide diffusion extracellular to periplasm (CLCXB_GLCtex)
   Celecoxib Glucuronide [extracellular space] <=> Celecoxib Glucuronide [periplasm]

346. Glucuronate transport in via proton symport Celecoxib Glucuronide, periplasmatic (CLCXB_GLCt2pp)
   Celecoxib Glucuronide [periplasm] + H+ [periplasm] => Celecoxib Glucuronide [cytosol] + H+ [cytosol]

347. beta-glucuronidase reaction product export Celecoxib, periplasmatic (CLCXBtepp)
   Celecoxib [cytosol] => Celecoxib [periplasm]

348. Celecoxib diffusion extracellular to periplasm (CLCXBtex)
   Celecoxib [extracellular space] <=> Celecoxib [periplasm]

349. beta-glucuronidase reaction product export Clopidogrel Carboxylic Acid, periplasmatic (CLOBI_Ctepp)
   Clopidogrel Carboxylic Acid [cytosol] => Clopidogrel Carboxylic Acid [periplasm]

350. Clopidogrel Carboxylic Acid diffusion extracellular to periplasm (CLOBI_Ctex)
   Clopidogrel Carboxylic Acid [extracellular space] <=> Clopidogrel Carboxylic Acid [periplasm]

351. Clopidogrel Acyl-Beta-D-Glucuronide diffusion extracellular to periplasm (CLOBI_GLCtex)
   Clopidogrel Acyl-Beta-D-Glucuronide [extracellular space] <=> Clopidogrel Acyl-Beta-D-Glucuronide [periplasm]

352. Glucuronate transport in via proton symport Clopidogrel Acyl-Beta-D-Glucuronide, periplasmatic (CLOBI_GLCt2pp)
   Clopidogrel Acyl-Beta-D-Glucuronide [periplasm] + H+ [periplasm] => Clopidogrel Acyl-Beta-D-Glucuronide [cytosol] + H+ [cytosol]

353. Chloride diffusion extracellular to periplasm (CLtex)
   Chloride [extracellular space] <=> Chloride [periplasm]

354. Major Facilitator(MFS) TCDB:2.A.1.14.6, periplasmatic (r2137pp)
   Chloride [periplasm] <=> Chloride [cytosol]

355. carbon dioxide diffusion extracellular to periplasm (CO2tex)
   CO2 [extracellular space] <=> CO2 [periplasm]

356. CO2 Transporter via Diffusion, periplasmatic (CO2tpp)
   CO2 [periplasm] <=> CO2 [cytosol]

357. Co2+ diffusion extracellular to periplasm (COBALT2tex)
   Co2+ [extracellular space] <=> Co2+ [periplasm]

358. cobalt transport in/out via permease (no H+), periplasmatic (COBALTt5pp)
   Co2+ [cytosol] <=> Co2+ [periplasm]

359. L-Carnitine diffusion extracellular to periplasm (CRNtex)
   L-Carnitine [extracellular space] <=> L-Carnitine [periplasm]

360. Carnitine/butyrobetaine antiporter, periplasmatic (CRNt7pp)
   L-Carnitine [periplasm] + gamma-butyrobetaine [cytosol] <=> L-Carnitine [cytosol] + gamma-butyrobetaine [periplasm]

361. gamma-butyrobetaine diffusion extracellular to periplasm (GBBTNtex)
   gamma-butyrobetaine [extracellular space] <=> gamma-butyrobetaine [periplasm]

362. beta-glucuronidase reaction product export cerivastatin-M1, periplasmatic (CRVSM1tepp)
   cerivastatin-M1 [cytosol] => cerivastatin-M1 [periplasm]

363. cerivastatin-M1 diffusion extracellular to periplasm (CRVSM1tex)
   cerivastatin-M1 [extracellular space] <=> cerivastatin-M1 [periplasm]

364. beta-glucuronidase reaction product export cerivastatin-M23, periplasmatic (CRVSM23tepp)
   cerivastatin-M23 [cytosol] => cerivastatin-M23 [periplasm]

365. cerivastatin-M23 diffusion extracellular to periplasm (CRVSM23tex)
   cerivastatin-M23 [extracellular space] <=> cerivastatin-M23 [periplasm]

366. cytosine diffusion extracellular to periplasm (CSNtex)
   cytosine [extracellular space] <=> cytosine [periplasm]

367. cytosine transport in via proton symport, periplasmatic (CSNt2pp)
   cytosine [periplasm] + H+ [periplasm] => cytosine [cytosol] + H+ [cytosol]

368. crotonobetaine diffusion extracellular to periplasm (CTBTtex)
   crotonobetaine [extracellular space] <=> crotonobetaine [periplasm]

369. Crotonobetaine transport, periplasmatic (CTBTtpp)
   crotonobetaine [cytosol] => crotonobetaine [periplasm]

370. Cu2+ diffusion extracellular to periplasm (CU2tex)
   Cu2+ [extracellular space] <=> Cu2+ [periplasm]

371. Copper transport via ABC system, periplasmatic (Cuabcpp)
   ATP [cytosol] + Cu2+ [periplasm] + H2O [cytosol] => ADP [cytosol] + Cu2+ [cytosol] + H+ [cytosol] + phosphate [cytosol]

372. Copper export via ATPase, periplasmatic (Cut1pp)
   ATP [cytosol] + Cu2+ [cytosol] + H2O [cytosol] => ADP [cytosol] + Cu2+ [periplasm] + H+ [cytosol] + phosphate [cytosol]

373. cerivastatin-M1-glucuronide diffusion extracellular to periplasm (CVM1GLUCtex)
   cerivastatin-M1-glucuronide [extracellular space] <=> cerivastatin-M1-glucuronide [periplasm]